One subsystem of 1118054.3 (emmamglass/ProbioticsAndWomensHealth), a genome-scale metabolic model of Brevibacillus massiliensis: 3 reactions and 1 gene.
The model file names no subsystems; reactions are grouped by the subsystem or pathway that their identifiers have in BiGG, VMH, KEGG or MetaCyc, so a group may be only a fragment of its pathway.

1. (-)-Limonene,NADPH:oxygen oxidoreductase (6-hydroxylating), EC 1.14.13.48
   NADPH + O2 + H+ + Limonene → (-)-trans-Carveol + H2O + NADP  (cytosol)
   Genes: ag:AAC25032

2. Carveol Dehydrogenase, EC 1.1.1.243
   NADP + (-)-trans-Carveol ⇌ Carvol + NADPH + H+  (cytosol)
   Genes: ag:AAC25032

3. (-)-Limonene,NADPH:oxygen oxidoreductase (7-hydroxylating), EC 1.14.13.49
   NADPH + O2 + H+ + Limonene → Perillyl alcohol + H2O + NADP  (cytosol)
   Genes: ag:AAC25032

Subsystem: Monoterpenoid biosynthesis